# Vitamin B6 metabolism - Mycobacterium tuberculosis HKBS1
KEGG pathway mtq00750
Organism: Mycobacterium tuberculosis HKBS1 (Prokaryotes > Bacteria > Actinomycetota > Mycobacterium)
Projected from a reference pathway through KEGG orthologs, so not all of it need apply to this organism.
Class: Metabolism > Metabolism of cofactors and vitamins

Reactions
* 2-Oxo-3-hydroxy-4-phosphobutanoate <=> O-Phospho-4-hydroxy-L-threonine. O-Phospho-4-hydroxy-L-threonine + 2-Oxoglutarate <=> 2-Oxo-3-hydroxy-4-phosphobutanoate + L-Glutamate (R05085, EC 2.6.1.52). Catalysed by phosphoserine aminotransferase: serC (HKBS1_0927).
* Pyridoxine phosphate => Pyridoxal phosphate. Pyridoxine phosphate + Oxygen <=> Hydrogen peroxide + Pyridoxal phosphate (R00278, EC 1.4.3.5). Catalysed by pyridoxamine 5'-phosphate oxidase: pdxH (HKBS1_2757).
* D-Ribose 5-phosphate + D-Glyceraldehyde 3-phosphate + L-Glutamine => Pyridoxal phosphate. D-Ribose 5-phosphate + D-Glyceraldehyde 3-phosphate + L-Glutamine <=> Pyridoxal phosphate + L-Glutamate + 3 H2O + Orthophosphate (R10089, EC 4.3.3.6). Catalysed by pyridoxal 5'-phosphate synthase pdxS subunit: HKBS1_2756; pyridoxal 5'-phosphate synthase pdxT subunit: HKBS1_2754.
* O-Phospho-4-hydroxy-L-threonine => 4-Hydroxy-L-threonine. O-Phospho-4-hydroxy-L-threonine + H2O <=> 4-Hydroxy-L-threonine + Orthophosphate (R05086, EC 4.2.3.1). Catalysed by threonine synthase: thrC (HKBS1_1380).
* Pyridoxine <=> Pyridoxal. Pyridoxine + Oxygen <=> Pyridoxal + Hydrogen peroxide (R01711, EC 1.4.3.5). Catalysed by pyridoxamine 5'-phosphate oxidase: pdxH.
* Pyridoxamine phosphate => Pyridoxal phosphate. Pyridoxamine phosphate + H2O + Oxygen <=> Pyridoxal phosphate + Ammonia + Hydrogen peroxide (R00277, EC 1.4.3.5). Catalysed by pyridoxamine 5'-phosphate oxidase: pdxH.
* Pyridoxamine <=> Pyridoxal. Pyridoxamine + H2O + Oxygen <=> Pyridoxal + Ammonia + Hydrogen peroxide (R01710, EC 1.4.3.5). Catalysed by pyridoxamine 5'-phosphate oxidase: pdxH.

Modules complete in this genome
* Pyridoxal phosphate biosynthesis, R5P + glyceraldehyde-3P + glutamine => pyridoxal-P (M00916)
